Reactions with no subsystem in an organism or community that the file does not name
Subsystem of 3B05 (sirno/niche_expansion_data), a genome-scale metabolic model of an organism or community that the file does not name. It holds 19 reactions and 18 genes.

reaction | equation | compartment | EC | gene rule | PMID
Alcohol dehydrogenase (propanol) | NAD+ + 1-Propanol <=> H+ + NADH + Propanal | cytosol | 1.1.1.202 | SEED_fig_75687_3_peg_1997 or SEED_fig_75687_3_peg_210 | -
Arsenate reductase (thioredoxin) | Arsenate + Reduced thioredoxin => Arsenite + H2O + Oxidized thioredoxin | cytosol | 1.20.4.4 | SEED_fig_75687_3_peg_623 | -
CYSS2 | O-Acetyl-L-serine + Thiosulfate => Acetate + S-Sulfo-L-cysteine | cytosol | 2.5.1.47 | SEED_fig_75687_3_peg_2313 | -
3 hydroxyacyl CoA dehydratase  3 hydroxybutanoyl CoA | S 3 Hydroxybutyryl CoA <=> Crotonoyl-CoA + H2O | cytosol | - | SEED_fig_75687_3_peg_1660 | -
3 hydroxyacyl CoA dehydratase  3 hydroxydodecanoyl CoA | (S)-3-Hydroxydodecanoyl-CoA <=> H2O + Trans Dodec 2 enoyl CoA | cytosol | - | SEED_fig_75687_3_peg_1660 | -
Flavodoxin reductase (NADPH) | H+ + NADPH + Flavodoxin (oxidized) - obsolete => NADP+ + Flavodoxin (reduced) - obsolete | cytosol | 1.19.1.1, 1.19.1. | SEED_fig_75687_3_peg_1784 or SEED_fig_75687_3_peg_2547 or SEED_fig_75687_3_peg_3558 or (SEED_fig_75687_3_peg_3558 and SEED_fig_75687_3_peg_362) | -
Glutaredoxin reductase | Glutaredoxin (oxidized) + 2 Reduced glutathione => Glutaredoxin (reduced) + Oxidized glutathione | cytosol | 1.8.4.2 | SEED_fig_75687_3_peg_1856 or SEED_fig_75687_3_peg_1951 or SEED_fig_75687_3_peg_2049 | -
Acetohydroxy acid isomeroreductase | (S)-2-Acetolactate + H+ + NADPH => (R)-2,3-Dihydroxy-3-methylbutanoate + NADP+ | cytosol | 1.1.1.86 | SEED_fig_75687_3_peg_2177 | -
3-ketoacyl-CoA thiolase | 3-Oxohexanoyl-CoA + CoA => Acetyl-CoA + Butanoyl-CoA | cytosol | 2.3.1.9 | SEED_fig_75687_3_peg_1677 | -
Hydroxymethylglutaryl CoA synthase (ir) | Acetoacetyl-CoA + Acetyl-CoA + H2O => CoA + H+ + Hydroxymethylglutaryl CoA C27H39N7O20P3S | cytosol | 2.3.3.10 | SEED_fig_75687_3_peg_2035 | -
Hydroxymethylglutaryl CoA reductase (ir) | 2 H+ + 2 NADPH + Hydroxymethylglutaryl CoA C27H39N7O20P3S => CoA + 2 NADP+ + R Mevalonate | cytosol | 1.1.1.34 | SEED_fig_75687_3_peg_2037 | -
3-ketoacyl-CoA thiolase | 3-Oxooctanoyl-CoA + CoA => Acetyl-CoA + Hexanoyl-CoA (n-C6:0CoA) | cytosol | 2.3.1.9 | SEED_fig_75687_3_peg_1677 | -
3-ketoacyl-CoA thiolase | 3-Oxodecanoyl-CoA + CoA => Acetyl-CoA + Octanoyl-CoA (n-C8:0CoA) | cytosol | 2.3.1.9 | SEED_fig_75687_3_peg_1677 | -
3-ketoacyl-CoA thiolase | 3-Oxododecanoyl-CoA + CoA => Acetyl-CoA + Decanoyl-CoA (n-C10:0CoA) | cytosol | 2.3.1.9 | SEED_fig_75687_3_peg_1677 | -
3-ketoacyl-CoA thiolase | 3-Oxotetradecanoyl-CoA + CoA => Acetyl-CoA + Dodecanoyl-CoA (n-C12:0CoA) | cytosol | 2.3.1.9 | SEED_fig_75687_3_peg_1677 | -
3-ketoacyl-CoA thiolase | 3-Oxohexadecanoyl-CoA + CoA => Acetyl-CoA + Tetradecanoyl-CoA (n-C14:0CoA) | cytosol | 2.3.1.9 | SEED_fig_75687_3_peg_1677 | -
Nitrogenase | 16 ATP + 16 H2O + 4 Ferredoxin (reduced form 4:2) + Nitrogen => 16 ADP + 6 H+ + H2 + 2 Ammonium + 16 Phosphate + 4 Ferredoxin (oxidized form 4:2) | cytosol | - | SEED_fig_75687_3_peg_3288 | -
Succinyldiaminopimelate transaminase | L-Glutamate + N-Succinyl-2-L-amino-6-oxoheptanedioate => 2-Oxoglutarate + N-Succinyl-LL-2,6-diaminoheptanedioate | cytosol | 2.6.1.17 | SEED_fig_75687_3_peg_2165 | -
Biomass reaction | 0.000215957 10-Formyltetrahydrofolate + 0.497466 L-Alanine + 0.000215957 S-Adenosyl-L-methionine + 0.286451 L-Arginine + 0.233442 L-Asparagine + 0.233442 L-Aspartate + 52.4155 ATP + 0.00504062 Calcium + 0.00504062 Chloride + 0.000557809 CoA + 9.68419e-05 Co2+ + 0.129292 CTP + 0.000686609 Cu2+ + 0.0886878 L-Cysteine + 0.0253397 DATP + 0.0261638 DCTP + 0.0261638 DGTP + 0.0253397 DTTP + 0.000215957 FAD + 0.00650293 Fe2+ + 0.00756142 Fe3+ + 0.254849 L-Glutamine + 0.254849 L-Glutamate + 0.59329 Glycine + 0.208303 GTP + 47.0666 H2O + 0.0917461 L-Histidine + 0.281354 L-Isoleucine + 0.189029 Potassium + 0.436303 L-Leucine + 0.332324 L-Lysine + 0.148832 L-Methionine + 0.00840103 Magnesium + 0.000215957 5,10-Methylenetetrahydrofolate + 0.000669178 Mn2+ + 9.68419e-05 Menaquinol 8 + 0.00177318 NAD+ + 0.000432883 NADP+ + 0.179414 L-Phenylalanine + 0.214074 L-Proline + 0.000215957 Pyridoxal 5'-phosphate + 0.000215957 Riboflavin + 0.208977 L-Serine + 0.004201 Sulfate + 0.000215957 5,6,7,8-Tetrahydrofolate + 0.000215957 Thiamine diphosphate + 0.245675 L-Threonine + 0.0550478 L-Tryptophan + 0.133541 L-Tyrosine + 0.0968419 Undecaprenyl-diphospho-N-acetylmuramoyl-(N-acetylglucosamine)-L-ala-D-glu-meso-2,6-diaminopimeloyl-D-ala-D-ala + 0.139553 UTP + 0.409798 L-Valine + 0.000330231 Zinc => 52.2462 ADP + 52.2462 H+ + 52.242 Phosphate + 0.749462 Diphosphate | cytosol | - | - | -

Genes: SEED_fig_75687_3_peg_1997, SEED_fig_75687_3_peg_210, SEED_fig_75687_3_peg_623, SEED_fig_75687_3_peg_2313, SEED_fig_75687_3_peg_1660, SEED_fig_75687_3_peg_1784, SEED_fig_75687_3_peg_2547, SEED_fig_75687_3_peg_3558, SEED_fig_75687_3_peg_362, SEED_fig_75687_3_peg_1856, SEED_fig_75687_3_peg_1951, SEED_fig_75687_3_peg_2049, SEED_fig_75687_3_peg_2037, SEED_fig_75687_3_peg_2035, SEED_fig_75687_3_peg_2177, SEED_fig_75687_3_peg_1677, SEED_fig_75687_3_peg_3288, SEED_fig_75687_3_peg_2165